One subsystem of Path2Models BMID000000142577, a genome-scale metabolic model of Listeria monocytogenes SLCC2540: 2 reactions and 2 genes.
The model assigns no subsystems; reactions are grouped by the KEGG pathway of their KEGG reaction, so a group may be only a fragment of its pathway. Arrows are two-way because the pipeline did not curate directions.

reaction | equation | compartment | EC | gene rule | PMID
O3-acetyl-L-serine:hydrogen-sulfide 2-amino-2-carboxyethyltransferase | acetate + L-cysteine zwitterion ⇌ O-acetyl-L-serine zwitterion + hydrogen sulfide | intracellular | 2.5.1.47, 2.5.1.49, 2.5.1.65, 4.2.99.8 | LMOSLCC2540_0226 | -
acetyl-CoA:L-serine O-acetyltransferase | CoA + O-acetyl-L-serine zwitterion ⇌ acetyl-CoA(4-) + L-serine | intracellular | 2.3.1.30 | LMOSLCC2540_0244 | -

Genes: LMOSLCC2540_0226, LMOSLCC2540_0244

Subsystem: Sulfur metabolism